Oxidative phosphate pentose cycle in an organism or community that the file does not name
Subsystem of Model Exported from COBRA Toolbox (emilpaulitz/PCM), a genome-scale metabolic model of an organism or community that the file does not name. It holds 8 reactions and 10 genes.

1. alpha-D-Glucose 6-phosphate ketol-isomerase (R02739), EC 5.3.1.9, 5.1.3.15
   alpha-D-Glucose 6-phosphate <=> 2 H+, proton + beta-D-glucose 6-phosphate  (chloroplast)
   Genes: ATBla_1_4G31460
   Rhea 16249, 16250; KEGG R02739; MetaNetX MNXR153713

2. D-xylulose-5-phosphate:thiamin diphosphate glycolaldehydetransferase; (R06861), EC 2.2.1.1
   ThPP, Thiamine pyrophosphate + 2 H+, proton + Xylulose 5-phosphate <=> Glyceraldehyde 3-phosphate + alpha,beta-Dihydroxyethyl-TPP  (chloroplast)
   Genes: ATBla_1_2G44520 or ATBla_1_3G55910
   KEGG R06861; MetaNetX MNXR110598

3. sedoheptulose-7-phosphate:D-glyceraldehyde-3-phosphate glyceronetransferase (R08575), EC 2.2.1.2
   2 H+, proton + Glyceraldehyde 3-phosphate + Sedoheptulose 7-phosphate <=> D-Fructose 6-phosphate + Erythrose 4-phosphate  (chloroplast)
   Genes: ATBla_1_5G21330
   Rhea 17053, 17054; KEGG R08575; MetaNetX MNXR112107

4. alpha-D-Glucose 6-phosphate ketol-isomerase (R02740), EC 5.3.1.9
   alpha-D-Glucose 6-phosphate <=> D-Fructose 6-phosphate  (chloroplast)
   Genes: ATBla_1_4G31460
   Rhea 11816, 11817; KEGG R02740; MetaNetX MNXR197739

5. D-sedoheptulose-7-phosphate:thiamin diphosphate glycolaldehydetransferase (R06863), EC 2.2.1.1
   ThPP, Thiamine pyrophosphate + 2 H+, proton + Sedoheptulose 7-phosphate <=> D-Ribose 5-phosphate + alpha,beta-Dihydroxyethyl-TPP  (chloroplast)
   Genes: ATBla_1_2G44520 or ATBla_1_3G55910
   KEGG R06863; MetaNetX MNXR143595

6. D-ribose-5-phosphate aldose-ketose-isomerase (R01056), EC 5.3.1.6
   D-Ribose 5-phosphate <=> Ribulose 5-phosphate  (chloroplast)
   Genes: ATBla_1_3G13880
   KEGG R01056; MetaNetX MNXR189850

7. D-Ribulose-5-phosphate 3-epimerase (R01529), EC 5.1.3.1
   Ribulose 5-phosphate <=> Xylulose 5-phosphate  (chloroplast)
   Genes: ATBla_1_5G60130
   Rhea 13677, 13678; KEGG R01529; MetaNetX MNXR104083

8. beta-D-glucose-6-phosphate:NADP+ 1-oxoreductase (R02736), EC 1.1.1.49
   NADP+ + beta-D-glucose 6-phosphate => NADPH + H+, proton + Glucono-delta-lactone-6-phosphate  (chloroplast)
   Genes: ATBla_1_1G18270 or ATBla_1_1G32530 or ATBla_1_5G21040 or ATBla_1_5G36060
   KEGG R02736; MetaNetX MNXR191105

Genes: ATBla_1_3G13880, ATBla_1_5G60130, ATBla_1_1G18270, ATBla_1_1G32530, ATBla_1_5G21040, ATBla_1_5G36060, ATBla_1_4G31460, ATBla_1_2G44520, ATBla_1_3G55910, ATBla_1_5G21330